Nocardia farcinica IFM 10152 (ModelSEED/ProjectNotebooks): Riboflavin metabolism
Organism: Nocardia farcinica IFM 10152
9 reactions and 11 genes.
The model file names no subsystems; reactions are grouped by the subsystem or pathway that their identifiers have in BiGG, VMH, KEGG or MetaCyc, so a group may be only a fragment of its pathway.

1. GTP 7,8-8,9-dihydrolase (pyrophosphate-forming) (rxn00300), EC 3.5.4.25
   GTP + 3 H2O -> H+ + 2,5-Diamino-6-(5'-phosphoribosylamino)-4-pyrimidineone + PPi + Formate  (cytosol)
   Genes: peg_2853 or peg_3513

2. 2,5-Diamino-6-hydroxy-4-(5-phosphoribosylamino)-pyrimidine (rxn02475), EC 3.5.4.26
   H+ + 2,5-Diamino-6-(5'-phosphoribosylamino)-4-pyrimidineone + H2O -> NH3 + 5-Amino-6--5-phosphoribosylaminouracil  (cytosol)
   Genes: peg_3237 or peg_161 or peg_3238

3. 5-amino-6-(5-phosphoribitylamino)uracil:NADP+ 1'-oxidoreductase (rxn02474), EC 1.1.1.193
   NADP + 5-Amino-6--5-phosphoribitylaminouracil <-> NADPH + H+ + 5-Amino-6--5-phosphoribosylaminouracil  (cytosol)
   Genes: peg_3237 or peg_161 or peg_3635

4. pyrimidine phosphatase (rxn05039), EC 3.1.3.-, 3.1.3.104
   H2O + 5-Amino-6--5-phosphoribitylaminouracil -> Phosphate + H+ + 4--1-D-Ribitylamino-5-aminouracil  (cytosol)
   Genes: GAP

5. 6,7-Dimethyl-8-(1-D-ribityl)lumazine:6,7-dimethyl-8-(1-D-ribityl) (rxn03080), EC 2.5.1.78
   4--1-D-Ribitylamino-5-aminouracil + 3-4-dihydroxy-2-butanone4-phosphate <-> Phosphate + H+ + 2 H2O + 6-7-Dimethyl-8--1-D-ribityllumazine  (cytosol)
   Genes: peg_1682 or peg_3512

6. 6,7-Dimethyl-8-(1-D-ribityl)lumazine:6,7-dimethyl-8-(1-D-ribityl) (rxn00048), EC 2.5.1.9
   2 6-7-Dimethyl-8--1-D-ribityllumazine -> 4--1-D-Ribitylamino-5-aminouracil + Riboflavin  (cytosol)
   Genes: peg_3514

7. ATP:riboflavin 5'-phosphotransferase (rxn00392), EC 2.7.1.26
   ATP + Riboflavin <-> ADP + FMN  (cytosol)
   Genes: peg_3785

8. ATP:FMN adenylyltransferase (rxn00122), EC 2.7.7.2
   FMN + ATP -> PPi + FAD  (cytosol)
   Genes: peg_3785

9. 3,4-Dihydroxy-2-butanone 4-phosphate synthase (rxn05040), EC 4.1.99.12
   D-Ribulose5-phosphate -> H+ + Formate + 3-4-dihydroxy-2-butanone4-phosphate  (cytosol)
   Genes: peg_2853 or peg_3513